Biosynthesis of secondary metabolites - Rhodococcus sp. JS3073 (part 2 of 3)
KEGG pathway rhjs01110
Organism: Rhodococcus sp. JS3073 (Prokaryotes > Bacteria > Actinomycetota > Rhodococcus)
The steps and any description are KEGG's general ones. This genome's genes are matched to them by orthology.
Only part of this genome's gene assignments is listed here.

Further reactions:
Glycine <=> L-Serine. 5,10-Methylenetetrahydrofolate + Glycine + H2O <=> Tetrahydrofolate + L-Serine (R00945, EC 2.1.2.1). Catalysed by glycine hydroxymethyltransferase: OYT95_23585, OYT95_29650.
Glycine <=> Ammonia. Glycine + Tetrahydrofolate + NAD+ <=> 5,10-Methylenetetrahydrofolate + Ammonia + CO2 + NADH + H+ (R01221, EC 1.4.1.27). Catalysed by glycine cleavage system P protein (glycine dehydrogenase): gcvP (OYT95_23600), gcvP (OYT95_34345); dihydrolipoyl dehydrogenase: lpdA (OYT95_10130), lpdA (OYT95_21090), lpdA (OYT95_21445), lpdA (OYT95_23610), lpdA (OYT95_27975); glycine cleavage system T protein (aminomethyltransferase): gcvT (OYT95_23595), gcvT (OYT95_33095); glycine cleavage system H protein: gcvH (OYT95_23590), OYT95_29615, gcvH (OYT95_34320).
GTP <=> 2,5-Diamino-6-(5-phospho-D-ribosylamino)pyrimidin-4(3H)-one. GTP + 4 H2O <=> Formate + 2,5-Diamino-6-(5-phospho-D-ribosylamino)pyrimidin-4(3H)-one + 2 Orthophosphate (R00425, EC 3.5.4.25). Catalysed by 3,4-dihydroxy 2-butanone 4-phosphate synthase / GTP cyclohydrolase II: OYT95_00340, OYT95_17300, OYT95_23390, ribA (OYT95_43925).
2,5-Diamino-6-(5-phospho-D-ribosylamino)pyrimidin-4(3H)-one <=> 5-Amino-6-(5'-phosphoribosylamino)uracil. 2,5-Diamino-6-(5-phospho-D-ribosylamino)pyrimidin-4(3H)-one + H2O <=> 5-Amino-6-(5'-phosphoribosylamino)uracil + Ammonia (R03459, EC 3.5.4.26). Catalysed by diaminohydroxyphosphoribosylaminopyrimidine deaminase / 5-amino-6-(5-phosphoribosylamino)uracil reductase: ribD (OYT95_00350).
5-Amino-6-(5'-phosphoribosylamino)uracil <=> 5-Amino-6-(5'-phospho-D-ribitylamino)uracil. 5-Amino-6-(5'-phospho-D-ribitylamino)uracil + NADP+ <=> 5-Amino-6-(5'-phosphoribosylamino)uracil + NADPH + H+ (R03458, EC 1.1.1.193). Catalysed by diaminohydroxyphosphoribosylaminopyrimidine deaminase / 5-amino-6-(5-phosphoribosylamino)uracil reductase: ribD.
D-Ribulose 5-phosphate <=> L-3,4-Dihydroxybutan-2-one 4-phosphate. D-Ribulose 5-phosphate <=> L-3,4-Dihydroxybutan-2-one 4-phosphate + Formate (R07281, EC 4.1.99.12). Catalysed by 3,4-dihydroxy 2-butanone 4-phosphate synthase / GTP cyclohydrolase II: OYT95_00340, OYT95_17300, OYT95_23390, ribA.
2-Polyprenyl-6-hydroxyphenol <=> 2-Polyprenyl-6-methoxyphenol. 2-Polyprenyl-6-hydroxyphenol + S-Adenosyl-L-methionine <=> 2-Polyprenyl-6-methoxyphenol + S-Adenosyl-L-homocysteine (R08769, EC 2.1.1.222). Catalysed by 2-polyprenyl-6-hydroxyphenyl methylase / 3-demethylubiquinone-9 3-methyltransferase: ubiG (OYT95_11135).
3-Demethylubiquinol <=> Ubiquinol. S-Adenosyl-L-methionine + 3-Demethylubiquinol <=> S-Adenosyl-L-homocysteine + Ubiquinol (R12657, EC 2.1.1.64). Catalysed by 2-polyprenyl-6-hydroxyphenyl methylase / 3-demethylubiquinone-9 3-methyltransferase: ubiG.
D-Fructose 6-phosphate <=> D-Mannose 6-phosphate. D-Mannose 6-phosphate <=> D-Fructose 6-phosphate (R00772, EC 5.3.1.8). Catalysed by mannose-6-phosphate isomerase: manA (OYT95_04915), manA (OYT95_09505).
D-Mannose 6-phosphate <=> D-Mannose 1-phosphate (R01818, EC 5.4.2.8). Catalysed by phosphomannomutase: OYT95_04925, OYT95_05225.
D-Mannose 1-phosphate <=> GDP-mannose. GTP + D-Mannose 1-phosphate <=> Diphosphate + GDP-mannose (R00885, EC 2.7.7.13). Catalysed by mannose-1-phosphate guanylyltransferase: OYT95_04960, OYT95_09510.
L-Galactose <=> L-Galactono-1,4-lactone. L-Galactose + NAD+ <=> L-Galactono-1,4-lactone + NADH + H+ (R07675, EC 1.1.1.122). Catalysed by D-threo-aldose 1-dehydrogenase: OYT95_26615, OYT95_36060.
Tetracenomycin A2 <=> Tetracenomycin C. Tetracenomycin A2 + 2 Oxygen + H2O + 2 NADPH + 2 H+ <=> Tetracenomycin C + 2 NADP+ + 2 H2O (R06704, EC 1.14.13.200). Catalysed by tetracenomycin A2 monooxygenase-dioxygenase: OYT95_42200.
Tetracenomycin B2 <=> 8-Demethyltetracenomycin C. Tetracenomycin B2 + 2 Oxygen + H2O + 2 NADPH + 2 H+ <=> 8-Demethyltetracenomycin C + 2 NADP+ + 2 H2O (R10954, EC 1.14.13.200). Catalysed by tetracenomycin A2 monooxygenase-dioxygenase: OYT95_42200.
Anthraniloyl-CoA <=> 2-Methylquinolin-4-ol. Anthraniloyl-CoA + 2 Malonyl-CoA <=> 2-Methylquinolin-4-ol + 3 CO2 + 3 CoA (R12049, EC 2.3.1.-). Catalysed by acyl carrier protein: acpM (OYT95_32830).
Indoleglycerol phosphate <=> Indole. Indoleglycerol phosphate <=> Indole + D-Glyceraldehyde 3-phosphate (R02340, EC 4.2.1.20). Catalysed by tryptophan synthase alpha chain: trpA (OYT95_33795).
L-Methionine <=> S-Adenosyl-L-methionine. Orthophosphate + Diphosphate + S-Adenosyl-L-methionine <=> ATP + L-Methionine + H2O (R00177, EC 2.5.1.6). Catalysed by S-adenosylmethionine synthetase: metK (OYT95_00405).
L-4-Hydroxyphenylglycine + L-Arginine + L-Serine <=> Nocardicin G. 5 ATP + 3 L-4-Hydroxyphenylglycine + L-Arginine + L-Serine + H2O <=> 5 AMP + 5 Diphosphate + Nocardicin G + L-4-Hydroxyphenylglycyl-L-arginine (R10880). Catalysed by MbtH protein: OYT95_13165.
Nocardicin C <=> Nocardicin A. Nocardicin C + 4 Reduced ferredoxin + 4 H+ + 2 Oxygen <=> Nocardicin A + 4 Oxidized ferredoxin + 3 H2O (R10882, EC 1.14.15.43). Catalysed by nocardicin C N-oxygenase: OYT95_26420.
N-(5-Phospho-D-ribosyl)anthranilate <=> 1-(2-Carboxyphenylamino)-1-deoxy-D-ribulose 5-phosphate (R03509, EC 5.3.1.24). Catalysed by phosphoribosyl isomerase A: priA.
1-(2-Carboxyphenylamino)-1-deoxy-D-ribulose 5-phosphate <=> Indoleglycerol phosphate. 1-(2-Carboxyphenylamino)-1-deoxy-D-ribulose 5-phosphate <=> Indoleglycerol phosphate + CO2 + H2O (R03508, EC 4.1.1.48). Catalysed by indole-3-glycerol phosphate synthase: trpC (OYT95_33785).
Indoleglycerol phosphate <=> L-Tryptophan. L-Serine + Indoleglycerol phosphate <=> L-Tryptophan + D-Glyceraldehyde 3-phosphate + H2O (R02722, EC 4.2.1.20). Catalysed by tryptophan synthase alpha chain: trpA.
Prephenate <=> Phenylpyruvate. Prephenate <=> Phenylpyruvate + H2O + CO2 (R01373, EC 4.2.1.51). Catalysed by prephenate dehydratase: pheA (OYT95_16955).
Phenylpyruvate <=> L-Phenylalanine. L-Phenylalanine + 2-Oxoglutarate <=> Phenylpyruvate + L-Glutamate (R00694, EC 2.6.1.1, 2.6.1.9). Catalysed by aspartate aminotransferase: OYT95_21850; histidinol-phosphate aminotransferase: hisC, OYT95_32520, cobC, OYT95_33705.
L-Arogenate <=> L-Phenylalanine. L-Arogenate <=> L-Phenylalanine + H2O + CO2 (R00691, EC 4.2.1.51). Catalysed by prephenate dehydratase: pheA.
O-Acetyl-L-serine + Hydrogen sulfide <=> L-Cysteine. O-Acetyl-L-serine + Hydrogen sulfide <=> L-Cysteine + Acetate (R00897, EC 2.5.1.47). Catalysed by cysteine synthase: OYT95_28555.
L-Histidine => Hercynine. L-Histidine + 3 S-Adenosyl-L-methionine + H+ <=> Hercynine + 3 S-Adenosyl-L-homocysteine (R01169, EC 2.1.1.44). Catalysed by L-histidine Nalpha-methyltransferase: egtD (OYT95_08035).
gamma-L-Glutamyl-L-cysteine + Hercynine => gamma-L-Glutamyl-S-(hercyn-2-yl)-L-cysteine S-oxide. Hercynine + gamma-L-Glutamyl-L-cysteine + Oxygen <=> gamma-L-Glutamyl-S-(hercyn-2-yl)-L-cysteine S-oxide + H2O (R11013, EC 1.14.99.50). Catalysed by gamma-glutamyl hercynylcysteine S-oxide synthase: egtB (OYT95_08045).
Acyl-carrier protein + Malonyl-CoA <=> Malonyl-[acyl-carrier protein]. Malonyl-CoA + Acyl-carrier protein <=> CoA + Malonyl-[acyl-carrier protein] (R01626, EC 2.3.1.39). Catalysed by [acyl-carrier-protein] S-malonyltransferase: OYT95_32835.
Links Long-chain acyl-[acyl-carrier protein] + Malonyl-[acyl-carrier protein] and Acyl-carrier protein + Long-chain 3-oxoacyl-[acyl-carrier protein]. Long-chain acyl-[acyl-carrier protein] + Malonyl-[acyl-carrier protein] <=> Long-chain 3-oxoacyl-[acyl-carrier protein] + CO2 + Acyl-carrier protein (R13258, EC 2.3.1.293). Catalysed by meromycolic acid 3-oxoacyl-[acyl-carrier protein] synthase I: OYT95_32825.
Links Very-long-chain acyl-[acyl-carrier protein] + Malonyl-[acyl-carrier protein] and Acyl-carrier protein + Very-long-chain 3-oxoacyl-[acyl-carrier protein]. Very-long-chain acyl-[acyl-carrier protein] + Malonyl-[acyl-carrier protein] <=> Very-long-chain 3-oxoacyl-[acyl-carrier protein] + CO2 + Acyl-carrier protein (R13262, EC 2.3.1.293). Catalysed by meromycolic acid 3-oxoacyl-[acyl-carrier protein] synthase I: OYT95_32825.
Ultra-long-chain mono-unsaturated acyl-[acyl-carrier protein] + Malonyl-[acyl-carrier protein] <=> Ultra-long-chain mono-unsaturated 3-oxo-fatty acyl-[acyl-carrier protein]. Ultra-long-chain mono-unsaturated acyl-[acyl-carrier protein] + Malonyl-[acyl-carrier protein] <=> Ultra-long-chain mono-unsaturated 3-oxo-fatty acyl-[acyl-carrier protein] + CO2 + Acyl-carrier protein (R13266, EC 2.3.1.293). Catalysed by meromycolic acid 3-oxoacyl-[acyl-carrier protein] synthase I: OYT95_32825.
Ultra-long-chain mono-unsaturated 3-oxo-fatty acyl-[acyl-carrier protein] <=> Ultra-long-chain mono-unsaturated (3R)-3-hydroxyacyl-[acyl-carrier protein]. Ultra-long-chain mono-unsaturated (3R)-3-hydroxyacyl-[acyl-carrier protein] + NADP+ <=> Ultra-long-chain mono-unsaturated 3-oxo-fatty acyl-[acyl-carrier protein] + NADPH + H+ (R13267, EC 1.1.1.-). Catalysed by meromycolic acid 3-oxoacyl-[acyl-carrier protein] reductase: fabG1 (OYT95_00125).
Ultra-long-chain mono-unsaturated (3R)-3-hydroxyacyl-[acyl-carrier protein] <=> Ultra-long-chain mono-unsaturated trans-2-enoyl-[acyl-carrier protein]. Ultra-long-chain mono-unsaturated (3R)-3-hydroxyacyl-[acyl-carrier protein] <=> Ultra-long-chain mono-unsaturated trans-2-enoyl-[acyl-carrier protein] + H2O (R13268, EC 4.2.1.-). Catalysed by meromycolic acid (3R)-3-hydroxyacyl-[acyl-carrier protein] dehydratase HadA: hadA (OYT95_28780); meromycolic acid (3R)-3-hydroxyacyl-[acyl-carrier protein] dehydratase HadB: hadB (OYT95_28785).
Ultra-long-chain mono-unsaturated trans-2-enoyl-[acyl-carrier protein] <=> Ultra-long-chain mono-unsaturated acyl-[acyl-carrier protein]. Ultra-long-chain mono-unsaturated acyl-[acyl-carrier protein] + NAD+ <=> Ultra-long-chain mono-unsaturated trans-2-enoyl-[acyl-carrier protein] + NADH + H+ (R13269, EC 1.3.1.118). Catalysed by meromycolic acid enoyl-[acyl-carrier protein] reductase: inhA (OYT95_00120).
Ultra-long-chain di-unsaturated 3-oxo-fatty acyl-[acyl-carrier protein] <=> Ultra-long-chain di-unsaturated (3R)-3-hydroxyacyl-[acyl-carrier protein]. Ultra-long-chain di-unsaturated (3R)-3-hydroxyacyl-[acyl-carrier protein] + NADP+ <=> Ultra-long-chain di-unsaturated 3-oxo-fatty acyl-[acyl-carrier protein] + NADPH + H+ (R13271, EC 1.1.1.-). Catalysed by meromycolic acid 3-oxoacyl-[acyl-carrier protein] reductase: fabG1.
Ultra-long-chain di-unsaturated (3R)-3-hydroxyacyl-[acyl-carrier protein] <=> Ultra-long-chain di-unsaturated trans-2-enoyl-[acyl-carrier protein]. Ultra-long-chain di-unsaturated (3R)-3-hydroxyacyl-[acyl-carrier protein] <=> Ultra-long-chain di-unsaturated trans-2-enoyl-[acyl-carrier protein] + H2O (R13272, EC 4.2.1.-). Catalysed by meromycolic acid (3R)-3-hydroxyacyl-[acyl-carrier protein] dehydratase HadB: hadB.
Ultra-long-chain di-unsaturated trans-2-enoyl-[acyl-carrier protein] <=> Ultra-long-chain di-unsaturated acyl-[acyl-carrier protein]. Ultra-long-chain di-unsaturated acyl-[acyl-carrier protein] + NAD+ <=> Ultra-long-chain di-unsaturated trans-2-enoyl-[acyl-carrier protein] + NADH + H+ (R13273, EC 1.3.1.118). Catalysed by meromycolic acid enoyl-[acyl-carrier protein] reductase: inhA.
Acetyl-CoA <=> Malonyl-CoA. ATP + Acetyl-CoA + HCO3- <=> ADP + Orthophosphate + Malonyl-CoA (R00742, EC 6.4.1.2). Catalysed by acetyl-CoA carboxylase, biotin carboxylase subunit: OYT95_39580; acetyl-CoA carboxylase biotin carboxyl carrier protein: OYT95_04790, OYT95_39575; acetyl-CoA/propionyl-CoA/long-chain acyl-CoA carboxylase, biotin carboxylase, biotin carboxyl carrier protein: OYT95_05085, OYT95_18695, OYT95_23870; acetyl-CoA/propionyl-CoA carboxylase carboxyl transferase subunit: OYT95_32820.
Acetaldehyde <=> Acetate. Acetaldehyde + NAD+ + H2O <=> Acetate + NADH + H+ (R00710, EC 1.2.1.3). Catalysed by aldehyde dehydrogenase (NAD+): OYT95_00925, OYT95_01130, OYT95_02165, OYT95_10320, OYT95_10705, OYT95_13440, OYT95_15575, OYT95_21670, OYT95_22310, OYT95_22575, OYT95_22715, OYT95_22810, OYT95_23080, OYT95_23115, OYT95_23910, OYT95_24740, OYT95_29930, OYT95_35435, OYT95_35625, OYT95_36145, OYT95_37310, OYT95_38785, OYT95_38975, OYT95_39200, OYT95_40065, OYT95_40070, OYT95_40590, OYT95_42575.
Acetate <=> Acetyl-CoA. ATP + Acetate + CoA <=> AMP + Diphosphate + Acetyl-CoA (R00235, EC 6.2.1.1). Catalysed by acetyl-CoA synthetase: OYT95_03585, acs (OYT95_15230), OYT95_21540, OYT95_22315, OYT95_22600, OYT95_24800, OYT95_30540, OYT95_39255.
Propanoyl-CoA + Acetyl-CoA <=> 2-Methylacetoacetyl-CoA. Propanoyl-CoA + Acetyl-CoA <=> CoA + 2-Methylacetoacetyl-CoA (R00927, EC 2.3.1.16). Catalysed by acetyl-CoA acyltransferase: OYT95_02545, OYT95_07575, OYT95_08965, OYT95_11305, OYT95_13360, OYT95_13825, OYT95_15510, OYT95_15550, OYT95_17395, OYT95_19505, OYT95_23385, OYT95_24825, OYT95_27200, OYT95_36325, OYT95_36380, OYT95_38860.
cis-beta-D-Glucosyl-2-hydroxycinnamate <=> cis-2-Hydroxycinnamate. cis-beta-D-Glucosyl-2-hydroxycinnamate + H2O <=> cis-2-Hydroxycinnamate + D-Glucose (R04998, EC 3.2.1.21). Catalysed by beta-glucosidase: OYT95_24050.
Acetaldehyde <=> Acetate. Acetaldehyde + NADP+ + H2O <=> Acetate + NADPH + H+ (R00711, EC 1.2.1.5, 1.2.1.-). Catalysed by aldehyde dehydrogenase (NAD(P)+): OYT95_30125; aldehyde dehydrogenase: OYT95_06140.
Malonyl-CoA <=> Dodecanoyl-[acyl-carrier protein]. Malonyl-CoA + Acetyl-CoA <=> Dodecanoyl-[acyl-carrier protein] (R11671). Catalysed by 3-oxoacyl-[acyl-carrier protein] reductase: OYT95_01395, OYT95_14555, OYT95_24420, OYT95_38495; [acyl-carrier-protein] S-malonyltransferase: OYT95_32835.
L-Aspartate <=> Oxaloacetate. L-Aspartate + 2-Oxoglutarate <=> Oxaloacetate + L-Glutamate (R00355, EC 2.6.1.1). Catalysed by aspartate aminotransferase: OYT95_21850.
Pyruvate <=> Phosphoenolpyruvate. ATP + Pyruvate <=> ADP + Phosphoenolpyruvate (R00200, EC 2.7.1.40). Catalysed by pyruvate kinase: pyk (OYT95_24170), pyk (OYT95_25680).
Pyruvate <=> Acetyl-CoA. Pyruvate + CoA + NAD+ <=> Acetyl-CoA + CO2 + NADH + H+ (R00209, EC 1.2.1.104). Catalysed by pyruvate dehydrogenase E1 component: OYT95_21600, aceE (OYT95_25675), aceE (OYT95_32845), OYT95_35360, OYT95_36410, OYT95_38400; dihydrolipoyl dehydrogenase: lpdA; pyruvate dehydrogenase E2 component (dihydrolipoyllysine-residue acetyltransferase): OYT95_10125, sucB (OYT95_33080).
Pyruvate <=> Acetyl-CoA. 2 Reduced ferredoxin + Acetyl-CoA + CO2 + 2 H+ <=> 2 Oxidized ferredoxin + Pyruvate + CoA (R01196, EC 1.2.7.11). Catalysed by 2-oxoglutarate/2-oxoacid ferredoxin oxidoreductase subunit beta: OYT95_26695.
Sinapyl alcohol <=> Syringyl lignin (R03919, EC 1.11.1.21). Catalysed by catalase-peroxidase: katG (OYT95_10155), katG (OYT95_43715).
Dopamine <=> 3,4-Dihydroxyphenylacetaldehyde. Dopamine + H2O + Oxygen <=> 3,4-Dihydroxyphenylacetaldehyde + Ammonia + Hydrogen peroxide (R04300, EC 1.4.3.21, 1.4.3.4). Catalysed by monoamine oxidase: OYT95_08020, OYT95_29940; primary-amine oxidase: OYT95_08640, OYT95_24475, OYT95_25505.
L-Tyrosine <=> 3-(4-Hydroxyphenyl)pyruvate. L-Tyrosine + 2-Oxoglutarate <=> 3-(4-Hydroxyphenyl)pyruvate + L-Glutamate (R00734, EC 2.6.1.1, 2.6.1.9). Catalysed by aspartate aminotransferase: OYT95_21850; histidinol-phosphate aminotransferase: hisC, OYT95_32520, cobC, OYT95_33705.
Coniferyl alcohol <=> Guaiacyl lignin (R02596, EC 1.11.1.21). Catalysed by catalase-peroxidase: katG.
4-Coumaryl alcohol <=> p-Hydroxyphenyl lignin (R04007, EC 1.11.1.21). Catalysed by catalase-peroxidase: katG.
Dimethylallyl diphosphate <=> tRNA containing 6-isopentenyladenosine. Dimethylallyl diphosphate + tRNA adenine <=> Diphosphate + tRNA containing 6-isopentenyladenosine (R01122, EC 2.5.1.75). Catalysed by tRNA dimethylallyltransferase: miaA (OYT95_02955).
2,3-Dihydroxybenzoate <=> Enterochelin. 6 ATP + 3 2,3-Dihydroxybenzoate + 3 L-Serine <=> Enterochelin + 6 AMP + 6 Diphosphate (R07644, EC 6.3.2.14). Catalysed by enterobactin synthetase component D / holo-[acyl-carrier protein] synthase: OYT95_03305; 2,3-dihydroxybenzoate---[aryl-carrier protein] ligase: OYT95_12720.
Diacetyl <=> (S)-Acetoin. Diacetyl + NADH + H+ <=> (S)-Acetoin + NAD+ (R09078, EC 1.1.1.304). Catalysed by meso-butanediol dehydrogenase / (S,S)-butanediol dehydrogenase / diacetyl reductase: OYT95_20935.
L-Valine <=> 3-Methyl-2-oxobutanoic acid. L-Valine + Pyruvate <=> 3-Methyl-2-oxobutanoic acid + L-Alanine (R01215, EC 2.6.1.66). Catalysed by alanine-synthesizing transaminase: OYT95_09375.
L-Valine <=> 3-Methyl-2-oxobutanoic acid. L-Valine + H2O + NAD+ <=> 3-Methyl-2-oxobutanoic acid + Ammonia + NADH + H+ (R01434, EC 1.4.1.23, 1.4.1.9). Catalysed by leucine dehydrogenase: OYT95_22250; valine dehydrogenase (NAD+): OYT95_30495, OYT95_42555.
L-Isoleucine <=> (S)-3-Methyl-2-oxopentanoic acid. L-Isoleucine + NAD+ + H2O <=> (S)-3-Methyl-2-oxopentanoic acid + Ammonia + NADH + H+ (R02196, EC 1.4.1.9). Catalysed by leucine dehydrogenase: OYT95_22250.
2-Oxoglutarate <=> Succinyl-CoA. 2 Reduced ferredoxin + Succinyl-CoA + CO2 + 2 H+ <=> 2 Oxidized ferredoxin + 2-Oxoglutarate + CoA (R01197, EC 1.2.7.11, 1.2.7.3). Catalysed by 2-oxoglutarate/2-oxoacid ferredoxin oxidoreductase subunit beta: OYT95_26695.
2-Oxoglutarate <=> Succinyl-CoA. 2-Oxoglutarate + CoA + NAD+ <=> Succinyl-CoA + CO2 + NADH + H+ (R08549, EC 1.2.1.105). Catalysed by dihydrolipoyl dehydrogenase: lpdA; 2-oxoglutarate dehydrogenase E2 component (dihydrolipoamide succinyltransferase): OYT95_35355, OYT95_36415, OYT95_38405; multifunctional 2-oxoglutarate metabolism enzyme: OYT95_06505, OYT95_22385.
L-Glutamate <=> 2-Oxoglutarate. 2 L-Glutamate + NADP+ <=> L-Glutamine + 2-Oxoglutarate + NADPH + H+ (R00114, EC 1.4.1.13). Catalysed by glutamate synthase (NADPH) large chain: gltB (OYT95_18845), OYT95_29810, gltB (OYT95_33810); glutamate synthase (NADPH) small chain: OYT95_18840.
L-Glutamate <=> L-Glutamyl 5-phosphate. ATP + L-Glutamate <=> ADP + L-Glutamyl 5-phosphate (R00239, EC 2.7.2.11). Catalysed by glutamate 5-kinase: proB (OYT95_32240).
N-Acetyl-L-glutamate <=> N-Acetyl-L-glutamate 5-phosphate. ATP + N-Acetyl-L-glutamate <=> ADP + N-Acetyl-L-glutamate 5-phosphate (R02649, EC 2.7.2.8). Catalysed by acetylglutamate kinase: argB (OYT95_34080).
L-Glutamate + L-Aspartate 4-semialdehyde <=> 2-Oxoglutarate + L-2,4-Diaminobutanoate (R06977, EC 2.6.1.76). Catalysed by diaminobutyrate-2-oxoglutarate transaminase: ectB (OYT95_32260).
Uroporphyrinogen I <=> Coproporphyrinogen I. Uroporphyrinogen I <=> Coproporphyrinogen I + 4 CO2 (R04972, EC 4.1.1.37). Catalysed by uroporphyrinogen decarboxylase: hemE.
Protoporphyrin <=> Magnesium protoporphyrin. ATP + Protoporphyrin + Magnesium cation + H2O <=> ADP + Orthophosphate + Magnesium protoporphyrin + 2 H+ (R03877, EC 6.6.1.1). Catalysed by magnesium chelatase subunit D: OYT95_03490.
3-Phospho-D-glycerate <=> 3-Phospho-D-glyceroyl phosphate. ATP + 3-Phospho-D-glycerate <=> ADP + 3-Phospho-D-glyceroyl phosphate (R01512, EC 2.7.2.3). Catalysed by phosphoglycerate kinase: OYT95_00300.
L-Serine <=> Pyruvate. L-Serine <=> Pyruvate + Ammonia (R00220, EC 4.3.1.17, 4.3.1.19). Catalysed by L-serine dehydratase: OYT95_17770; threonine dehydratase: ilvA (OYT95_07415), OYT95_28975, ilvA (OYT95_33510).
O-Phospho-L-serine <=> 3-Phosphonooxypyruvate. O-Phospho-L-serine + 2-Oxoglutarate <=> 3-Phosphonooxypyruvate + L-Glutamate (R04173, EC 2.6.1.52). Catalysed by phosphoserine aminotransferase: serC (OYT95_11655).
L-Homocysteine <=> L-Methionine. 5-Methyltetrahydrofolate + L-Homocysteine <=> Tetrahydrofolate + L-Methionine (R00946, EC 2.1.1.13). Catalysed by 5-methyltetrahydrofolate--homocysteine methyltransferase: metH (OYT95_34555).
2-(2'-Methylthio)ethylmalic acid <=> 3-(2'-Methylthio)ethylmalic acid (R08620, EC 4.2.1.170). Catalysed by 3-isopropylmalate/(R)-2-methylmalate dehydratase large subunit: leuC.
2-Oxo-5-methylthiopentanoic acid <=> Homomethionine. 2-Oxo-5-methylthiopentanoic acid + L-Amino acid <=> Homomethionine + 2-Oxo acid (R08622, EC 2.6.1.-). Catalysed by branched-chain amino acid aminotransferase: OYT95_23270, OYT95_33100.
L-Homocysteine <=> L-Methionine. 5-Methyltetrahydropteroyltri-L-glutamate + L-Homocysteine <=> Tetrahydropteroyltri-L-glutamate + L-Methionine (R04405, EC 2.1.1.14). Catalysed by 5-methyltetrahydropteroyltriglutamate--homocysteine methyltransferase: metE (OYT95_12005), metE (OYT95_28075).
D-Glycerate <=> 2-Phospho-D-glycerate. D-Glycerate + ATP <=> 2-Phospho-D-glycerate + ADP (R08572, EC 2.7.1.165). Catalysed by glycerate 2-kinase: OYT95_34790.
2-Phospho-D-glycerate <=> Phosphoenolpyruvate. 2-Phospho-D-glycerate <=> Phosphoenolpyruvate + H2O (R00658, EC 4.2.1.11). Catalysed by enolase 1/2/3: eno (OYT95_07775), eno (OYT95_12655).
Ammonia <=> L-Glutamine. L-Glutamine + H2O <=> L-Glutamate + Ammonia (R00256, EC 3.5.1.2, 6.3.5.5). Catalysed by glutaminase: glsA (OYT95_02600), glsA (OYT95_38510); carbamoyl-phosphate synthase large subunit: carB; carbamoyl-phosphate synthase small subunit: carA; phosphoribosylformylglycinamidine synthase subunit PurQ / glutaminase: purQ (OYT95_12515).
L-Proline <=> (S)-1-Pyrroline-5-carboxylate. L-Proline + NAD+ <=> (S)-1-Pyrroline-5-carboxylate + NADH + H+ (R01248, EC 1.5.1.2). Catalysed by pyrroline-5-carboxylate reductase: proC (OYT95_28385).
L-Proline <=> (S)-1-Pyrroline-5-carboxylate. L-Proline + NADP+ <=> (S)-1-Pyrroline-5-carboxylate + NADPH + H+ (R01251, EC 1.5.1.2). Catalysed by pyrroline-5-carboxylate reductase: proC.
ATP + Glycerol <=> ADP + sn-Glycerol 3-phosphate (R00847, EC 2.7.1.30). Catalysed by glycerol kinase: glpK (OYT95_05185).
Links 1-Acylglycerol and Glycerol. 1-Acylglycerol + H2O <=> Glycerol + Fatty acid (R01351, EC 3.1.1.23). Catalysed by acylglycerol lipase: OYT95_26855.
Links D-Glyceraldehyde and D-Glycerate. D-Glyceraldehyde + NAD+ + H2O <=> D-Glycerate + NADH + H+ (R01752, EC 1.2.1.3). Catalysed by aldehyde dehydrogenase (NAD+): OYT95_00925, OYT95_01130, OYT95_02165, OYT95_10320, OYT95_10705, OYT95_13440, OYT95_15575, OYT95_21670, OYT95_22310, OYT95_22575, OYT95_22715, OYT95_22810, OYT95_23080, OYT95_23115, OYT95_23910, OYT95_24740, OYT95_29930, OYT95_35435, OYT95_35625, OYT95_36145, OYT95_37310, OYT95_38785, OYT95_38975, OYT95_39200, OYT95_40065, OYT95_40070, OYT95_40590, OYT95_42575.
CDP-diacylglycerol <=> Phosphatidylserine. CDP-diacylglycerol + L-Serine <=> CMP + Phosphatidylserine (R01800, EC 2.7.8.8). Catalysed by CDP-diacylglycerol---serine O-phosphatidyltransferase: pssA (OYT95_27880).
Links Triacylglycerol and 1,2-Diacyl-sn-glycerol. Triacylglycerol + CoA <=> 1,2-Diacyl-sn-glycerol + Acyl-CoA (R02251, EC 2.3.1.20). Catalysed by diacylglycerol O-acyltransferase / trehalose O-mycolyltransferase / mycolyltransferase Ag85: OYT95_11825, OYT95_16820, OYT95_16825, OYT95_27655.
ADP <=> ATP. ATP + NDP <=> ADP + Nucleoside triphosphate (R00331, EC 2.7.4.6). Catalysed by nucleoside-diphosphate kinase: ndk (OYT95_32215).
L-Ornithine <=> L-Glutamate 5-semialdehyde. L-Ornithine + 2-Oxoglutarate <=> L-Glutamate 5-semialdehyde + L-Glutamate (R00667, EC 2.6.1.13). Catalysed by ornithine--oxo-acid transaminase: rocD (OYT95_05690).
N-Acetyl-L-glutamate 5-semialdehyde <=> N-Acetyl-L-glutamate 5-phosphate. N-Acetyl-L-glutamate 5-semialdehyde + Orthophosphate + NADP+ <=> N-Acetyl-L-glutamate 5-phosphate + NADPH + H+ (R03443, EC 1.2.1.38). Catalysed by N-acetyl-gamma-glutamyl-phosphate reductase: argC (OYT95_34070).
N-Methylputrescine <=> 1-Methylpyrrolinium. N-Methylputrescine + Oxygen + H+ <=> 1-Methylpyrrolinium + Hydrogen peroxide + Ammonia (R04027, EC 1.4.3.21). Catalysed by primary-amine oxidase: OYT95_08640, OYT95_24475, OYT95_25505.
sn-Glycerol 3-phosphate <=> Glycerone phosphate. sn-Glycerol 3-phosphate + NAD+ <=> Glycerone phosphate + NADH + H+ (R00842, EC 1.1.1.94). Catalysed by glycerol-3-phosphate dehydrogenase (NAD(P)+): OYT95_03965.
sn-Glycerol 3-phosphate <=> Glycerone phosphate. sn-Glycerol 3-phosphate + NADP+ <=> Glycerone phosphate + NADPH + H+ (R00844, EC 1.1.1.94). Catalysed by glycerol-3-phosphate dehydrogenase (NAD(P)+): OYT95_03965.
D-Ribulose 5-phosphate <=> D-Xylulose 5-phosphate (R01529, EC 5.1.3.1). Catalysed by ribulose-phosphate 3-epimerase: rpe (OYT95_00355).
D-Fructose 6-phosphate <=> D-Fructose 1,6-bisphosphate. ATP + D-Fructose 6-phosphate <=> ADP + D-Fructose 1,6-bisphosphate (R00756, EC 2.7.1.11). Catalysed by ATP-dependent phosphofructokinase / diphosphate-dependent phosphofructokinase: OYT95_04095.
D-Fructose 1,6-bisphosphate <=> Glycerone phosphate + D-Glyceraldehyde 3-phosphate (R01068, EC 4.1.2.13). Catalysed by fructose-bisphosphate aldolase, class II: fbaA (OYT95_09005); fructose-bisphosphate aldolase / 2-amino-3,7-dideoxy-D-threo-hept-6-ulosonate synthase: OYT95_41725.
D-Glyceraldehyde 3-phosphate <=> Glycerone phosphate (R01015, EC 5.3.1.1). Catalysed by triosephosphate isomerase (TIM): tpiA (OYT95_00295).
D-Glyceraldehyde 3-phosphate + D-Fructose 6-phosphate <=> D-Erythrose 4-phosphate + D-Xylulose 5-phosphate. D-Fructose 6-phosphate + D-Glyceraldehyde 3-phosphate <=> D-Erythrose 4-phosphate + D-Xylulose 5-phosphate (R01067, EC 2.2.1.1). Catalysed by transketolase: tkt (OYT95_00260), OYT95_17950.
D-Glyceraldehyde 3-phosphate + Sedoheptulose 7-phosphate <=> D-Xylulose 5-phosphate + D-Ribose 5-phosphate. Sedoheptulose 7-phosphate + D-Glyceraldehyde 3-phosphate <=> D-Ribose 5-phosphate + D-Xylulose 5-phosphate (R01641, EC 2.2.1.1). Catalysed by transketolase: tkt, OYT95_17950.
